Alternate Carbon and Nitrogen source, Amines and Polyamines Metabolism in an organism or community that the file does not name
Subsystem of SRR9220190.asm1 (Gibbons-Lab/2021_microbiome_course_data), a genome-scale metabolic model of an organism or community that the file does not name. It holds 6 reactions and 2 genes.
The model file names no subsystems; reactions are grouped by the subsystem or pathway that their identifiers have in BiGG, VMH, KEGG or MetaCyc, so a group may be only a fragment of its pathway.

reaction | equation | compartment | EC | gene rule | PMID
BETALDHy: Betaine-aldehyde dehydrogenase | Betaine aldehyde + H2O + NADP+ => Glycine betaine + 2 H+ + NADPH | cytosol | 1.2.1.8 | k141_71_48 | -
CHOLSH: CHOLINE-SULFATASE-RXN | Choline sulfate + H2O => Choline + H+ + Sulfate | cytosol | 3.1.6.6 | - | -
CRNDH: Carnitine 3 dehydrogenase | L-Carnitine + NAD+ => 3 dehydrocarnitine + H+ + NADH | cytosol | - | - | -
OCOAT4: 3 oxoacid CoA transferase  Succinyl CoA dehydrocarnitine | 3 dehydrocarnitine + Succinyl-CoA => 3 dehydrocarnitine coenzyme A + Succinate | cytosol | - | - | -
GLYBACT1r: Glycine betaine CoA C acetyltransferase | CoA + 3 dehydrocarnitine coenzyme A <=> Acetyl-CoA + Glycine betaine coenzyme A | cytosol | - | k141_693_1 | -
GLYBCOAT: Glycine betaine CoA thioesterase | Glycine betaine coenzyme A + H2O => CoA + Glycine betaine + H+ | cytosol | - | - | -